AGORA2 Escherichia coli KTE13: Lysine metabolism
Organism: Escherichia coli KTE13
21 reactions and 24 genes.

reaction | equation | compartment | EC | gene rule | PMID
Lysine biosynthesis AAA pathway 2/AcetylCoA to Lysine | N2-Acetyl-L-aminoadipyl-delta-phosphate + NADPH -> N2-Acetyl-L-aminoadipate semialdehyde + NADP+ + phosphate | cytosol | - | WP_000799956.1 or WP_001289165.1 or WAY_RS06240 | -
N2-(D-1-carboxylethyl)-L-lysine:NADP+ oxidoreductase (L-lysine-forming) | H2O + Lysopine + NADP+ <-> H+ + L-lysine + NADPH + Pyruvate | cytosol | - | WAY_RS21495 or WP_001295331.1 | -
Lysine 2,3-aminomutase (EC 5.4.3.2) | L-lysine <-> (3S)-3,6-Diaminohexanoate | cytosol | 5.4.3.2 | WAY_RS02410 | -
lysine decarboxylase | H+ + L-lysine -> 1,5-Diaminopentane + CO2 | cytosol | 4.1.1.18 | (WP_001295380.1 or WP_000978647.1) or WAY_RS02485 or WAY_RS00340 | -
Cadaverine aminotranferase | 1,5-Diaminopentane + 2-Oxoglutarate -> L-glutamate + H2O + H+ + Piperideine | cytosol | - | - | -
5-aminopentanoate:2-oxoglutarate aminotransferase | 5-Aminopentanoate + 2-Oxoglutarate <-> L-glutamate + 5-Oxopentanoate | cytosol | 2.6.1.48 | - | -
succinyldiaminopimelate transaminase | 2-Oxoglutarate + N-Succinyl-LL-2,6-diaminoheptanedioate <-> L-glutamate + N-Succinyl-2-L-amino-6-oxoheptanedioate | cytosol | 2.6.1.17 | 1169318.3.3471_8.peg | -
glutarate-semialdehyde:NAD+ oxidoreductase | H2O + NAD+ + 5-Oxopentanoate <-> Glutarate + 2 H+ + NADH | cytosol | 1.2.1.20 | - | -
glutaryl-CoA synthetase | ATP + CoA + Glutarate -> ADP + glutaryl-CoA(5-) + phosphate | cytosol | 6.2.1.6 | - | -
Piperideine dehydrogenase | 2 H2O + NAD+ + Piperideine -> 5-Aminopentanoate + H+ + NADH | cytosol | 1.5.1 | - | -
Lysine racemase | L-lysine <-> D-lysine | cytosol | - | WAY_RS11625 or WAY_RS03910 | -
D-2,6-Diaminohexanoic acid 5,6-aminomutase | D-lysine <-> 2,5-Diaminohexanoate | cytosol | - | WP_000045305.1 | -
4-hydroxy-tetrahydrodipicolinate synthase | L-Aspartate 4-semialdehyde + Pyruvate <-> 4-hydroxy-tetrahydrodipicolinate + H2O + H+ | cytosol | - | 1169318.3.2592.peg | -
4-hydroxy-tetrahydrodipicolinate reductase | 4-hydroxy-tetrahydrodipicolinate + H+ + NADH <-> H2O + NAD+ + 2,3,4,5-Tetrahydrodipicolinate | cytosol | - | 1169318.3.4653.peg | -
tetrahydrodipicolinate succinylase | H2O + Succinyl-CoA + 2,3,4,5-Tetrahydrodipicolinate -> CoA + N-Succinyl-2-L-amino-6-oxoheptanedioate | cytosol | 2.3.1.117 | 1169318.3.4794.peg | -
N-acetyl-L,L-diaminopimelate deacetylase | H2O + N6-Acetyl-LL-2,6-diaminoheptanedioate <-> LL-2,6-Diaminoheptanedioate + Acetate | cytosol | 3.5.1.47 | 1169318.3.4024_17.peg | -
diaminopimelate epimerase | LL-2,6-Diaminoheptanedioate <-> meso-2,6-Diaminoheptanedioate | cytosol | 5.1.1.7 | WAY_RS04085 or WP_001160654.1 | -
diaminopimelate decarboxylase | meso-2,6-Diaminoheptanedioate + H+ -> CO2 + L-lysine | cytosol | 4.1.1.20 | 1169318.3.2226_21.peg or 1169318.3.4039_22.peg | -
HMR 6975 | S-Adenosyl-L-methionine + Peptidyl-L-lysine -> Protein N6-Methyl-L-Lysine + S-Adenosyl-L-homocysteine | cytosol | 2.1.1.43 | WAY_RS12135 | -
S-Adenosyl-L-Methionine:Cytochrome-C-L-Lysine N6-Methyltransferase | Protein N6-Methyl-L-Lysine + S-Adenosyl-L-methionine -> Protein N6,N6-dimethyl-L-lysine + S-Adenosyl-L-homocysteine | cytosol | 2.1.1.43 | WAY_RS12135 | -
succinyl-diaminopimelate desuccinylase | H2O + N-Succinyl-LL-2,6-diaminoheptanedioate -> LL-2,6-Diaminoheptanedioate + Succinate | cytosol | 3.5.1.18 | 1169318.3.2583.peg | -

Genes: 1169318.3.4653.peg, 1169318.3.2592.peg, WP_000799956.1, WP_001289165.1, WAY_RS06240, WAY_RS21495, WP_001295331.1, WP_000045305.1, 1169318.3.4024_17.peg, 1169318.3.2226_21.peg, 1169318.3.4039_22.peg, WAY_RS04085, WP_001160654.1, WAY_RS12135, WAY_RS02410, WP_001295380.1, WP_000978647.1, WAY_RS02485, WAY_RS00340, WAY_RS11625, WAY_RS03910, 1169318.3.2583.peg, 1169318.3.3471_8.peg, 1169318.3.4794.peg